AGORA2 Escherichia coli KTE67: Lysine metabolism
Organism: Escherichia coli KTE67
21 reactions and 24 genes.

reaction | equation | compartment | EC | gene rule | PMID
ACCOALYS2: Lysine biosynthesis AAA pathway 2/AcetylCoA to Lysine | N2-Acetyl-L-aminoadipyl-delta-phosphate + NADPH -> N2-Acetyl-L-aminoadipate semialdehyde + NADP+ + phosphate | cytosol | - | WP_001289179.1 or WP_000799949.1 or A1U7_RS00880 | -
CELYSOR: N2-(D-1-carboxylethyl)-L-lysine:NADP+ oxidoreductase (L-lysine-forming) | H2O + Lysopine + NADP+ <-> H+ + L-lysine + NADPH + Pyruvate | cytosol | - | WP_001304841.1 or A1U7_RS16570 | -
LYSAM: Lysine 2,3-aminomutase (EC 5.4.3.2) | L-lysine <-> (3S)-3,6-Diaminohexanoate | cytosol | 5.4.3.2 | A1U7_RS19665 | -
LYSDC: lysine decarboxylase | H+ + L-lysine -> 1,5-Diaminopentane + CO2 | cytosol | 4.1.1.18 | (WP_000978663.1 or WP_001295380.1) or A1U7_RS19735 or A1U7_RS17600 | -
DAPAT: Cadaverine aminotranferase | 1,5-Diaminopentane + 2-Oxoglutarate -> L-glutamate + H2O + H+ + Piperideine | cytosol | - | - | -
APTNAT: 5-aminopentanoate:2-oxoglutarate aminotransferase | 5-Aminopentanoate + 2-Oxoglutarate <-> L-glutamate + 5-Oxopentanoate | cytosol | 2.6.1.48 | - | -
SDPTA: succinyldiaminopimelate transaminase | 2-Oxoglutarate + N-Succinyl-LL-2,6-diaminoheptanedioate <-> L-glutamate + N-Succinyl-2-L-amino-6-oxoheptanedioate | cytosol | 2.6.1.17 | 1182674.3.4543_8.peg | -
OXPTNDH: glutarate-semialdehyde:NAD+ oxidoreductase | H2O + NAD+ + 5-Oxopentanoate <-> Glutarate + 2 H+ + NADH | cytosol | 1.2.1.20 | - | -
GLCOAS: glutaryl-CoA synthetase | ATP + CoA + Glutarate -> ADP + glutaryl-CoA(5-) + phosphate | cytosol | 6.2.1.6 | - | -
PPRDNDH: Piperideine dehydrogenase | 2 H2O + NAD+ + Piperideine -> 5-Aminopentanoate + H+ + NADH | cytosol | 1.5.1 | - | -
LYSR: Lysine racemase | L-lysine <-> D-lysine | cytosol | - | A1U7_RS21305 or A1U7_RS06825 | -
DAHAM: D-2,6-Diaminohexanoic acid 5,6-aminomutase | D-lysine <-> 2,5-Diaminohexanoate | cytosol | - | WP_000045295.1 | -
4HTHDS: 4-hydroxy-tetrahydrodipicolinate synthase | L-Aspartate 4-semialdehyde + Pyruvate <-> 4-hydroxy-tetrahydrodipicolinate + H2O + H+ | cytosol | - | 1182674.3.1540.peg or 1182674.3.3474.peg | -
4HTHDR: 4-hydroxy-tetrahydrodipicolinate reductase | 4-hydroxy-tetrahydrodipicolinate + H+ + NADH <-> H2O + NAD+ + 2,3,4,5-Tetrahydrodipicolinate | cytosol | - | 1182674.3.883.peg | -
THDPS: tetrahydrodipicolinate succinylase | H2O + Succinyl-CoA + 2,3,4,5-Tetrahydrodipicolinate -> CoA + N-Succinyl-2-L-amino-6-oxoheptanedioate | cytosol | 2.3.1.117 | 1182674.3.1034.peg | -
DAPDA: N-acetyl-L,L-diaminopimelate deacetylase | H2O + N6-Acetyl-LL-2,6-diaminoheptanedioate <-> LL-2,6-Diaminoheptanedioate + Acetate | cytosol | 3.5.1.47 | 1182674.3.219_17.peg | -
DAPE: diaminopimelate epimerase | LL-2,6-Diaminoheptanedioate <-> meso-2,6-Diaminoheptanedioate | cytosol | 5.1.1.7 | A1U7_RS21580 or WP_001160646.1 | -
DAPDC: diaminopimelate decarboxylase | meso-2,6-Diaminoheptanedioate + H+ -> CO2 + L-lysine | cytosol | 4.1.1.20 | 1182674.3.3127_21.peg | -
HMR_6975: HMR 6975 | S-Adenosyl-L-methionine + Peptidyl-L-lysine -> Protein N6-Methyl-L-Lysine + S-Adenosyl-L-homocysteine | cytosol | 2.1.1.43 | A1U7_RS07565 | -
HMR_6976: S-Adenosyl-L-Methionine:Cytochrome-C-L-Lysine N6-Methyltransferase | Protein N6-Methyl-L-Lysine + S-Adenosyl-L-methionine -> Protein N6,N6-dimethyl-L-lysine + S-Adenosyl-L-homocysteine | cytosol | 2.1.1.43 | A1U7_RS07565 | -
SDPDS: succinyl-diaminopimelate desuccinylase | H2O + N-Succinyl-LL-2,6-diaminoheptanedioate -> LL-2,6-Diaminoheptanedioate + Succinate | cytosol | 3.5.1.18 | 1182674.3.3467.peg | -

Genes: 1182674.3.883.peg, 1182674.3.1540.peg, 1182674.3.3474.peg, WP_001289179.1, WP_000799949.1, A1U7_RS00880, WP_001304841.1, A1U7_RS16570, WP_000045295.1, 1182674.3.219_17.peg, 1182674.3.3127_21.peg, A1U7_RS21580, WP_001160646.1, A1U7_RS07565, A1U7_RS19665, WP_000978663.1, WP_001295380.1, A1U7_RS19735, A1U7_RS17600, A1U7_RS21305, A1U7_RS06825, 1182674.3.3467.peg, 1182674.3.4543_8.peg, 1182674.3.1034.peg